Lactobacillus cacaonum DSM 21116 (Tjmoutinho/Lactobacillus): Galactose metabolism
Organism: Liquorilactobacillus cacaonum DSM 21116
8 reactions and 9 genes.
The model file names no subsystems; reactions are grouped by the subsystem or pathway that their identifiers have in BiGG, VMH, KEGG or MetaCyc, so a group may be only a fragment of its pathway.

1. UTP:D-Tagatose 6-phosphate 1-phosphotransferase (rxn02316_c), EC 2.7.1.11
   UTP + D-Tagatose 6-phosphate ⇌ UDP + H+ + D-Tagatose 1,6-biphosphate  (cytosol)
   Genes: 1423729_._3_._peg_._1621

2. CTP:D-Tagatose 6-phosphate 1-phosphotransferase (rxn02315_c), EC 2.7.1.11
   CTP + D-Tagatose 6-phosphate ⇌ H+ + CDP + D-Tagatose 1,6-biphosphate  (cytosol)
   Genes: 1423729_._3_._peg_._1621

3. ATP:D-tagatose-6-phosphate 1-phosphotransferase (rxn02314_c), EC 2.7.1.11, 2.7.1.144, 2.7.1.56
   ATP + D-Tagatose 6-phosphate ⇌ ADP + H+ + D-Tagatose 1,6-biphosphate  (cytosol)
   Genes: 1423729_._3_._peg_._1596 or 1423729_._3_._peg_._1017 or 1423729_._3_._peg_._1621 or 1423729_._3_._peg_._181

4. ITP:D-Tagatose 6-phosphate 1-phosphotransferase (rxn02317_c), EC 2.7.1.11
   ITP + D-Tagatose 6-phosphate ⇌ H+ + IDP + D-Tagatose 1,6-biphosphate  (cytosol)
   Genes: 1423729_._3_._peg_._1621

5. UDPglucose 4-epimerase (rxn00214_c), EC 5.1.3.2
   UDP-glucose ⇌ UDP-galactose  (cytosol)
   Genes: 1423729_._3_._peg_._178 or 1423729_._3_._peg_._243 or 1423729_._3_._peg_._949

6. UDP-D-galactopyranose furanomutase (rxn00358_c), EC 5.4.99.9
   UDP-galactose ⇌ UDP-D-galacto-1,4-furanose  (cytosol)
   Genes: 1423729_._3_._peg_._1588

7. UTP:alpha-D-galactose-1-phosphate uridylyltransferase (rxn00355_c), EC 2.7.7.10
   UTP + D-Galactose 1-phosphate ⇌ PPi + UDP-galactose  (cytosol)
   Genes: 1423729_._3_._peg_._180

8. ATP:D-galactose 1-phosphotransferase (rxn00808_c), EC 2.7.1.6
   ATP + Galactose ⇌ ADP + H+ + D-Galactose 1-phosphate  (cytosol)
   Genes: 1423729_._3_._peg_._181

Genes: 1423729_._3_._peg_._1621, 1423729_._3_._peg_._1596, 1423729_._3_._peg_._1017, 1423729_._3_._peg_._181, 1423729_._3_._peg_._178, 1423729_._3_._peg_._243, 1423729_._3_._peg_._949, 1423729_._3_._peg_._1588, 1423729_._3_._peg_._180